Thiamine metabolism in Lactobacillus jensenii
Subsystem of Lactobacillus jensenii IM18-3 (Tjmoutinho/Lactobacillus), a genome-scale metabolic model of Lactobacillus jensenii. It holds 6 reactions and 5 genes.
The model file names no subsystems; reactions are grouped by the subsystem or pathway that their identifiers have in BiGG, VMH, KEGG or MetaCyc, so a group may be only a fragment of its pathway.

1. ATP:thiamine diphosphotransferase (rxn00440_c), EC 2.7.6.2
   ATP + Thiamin <=> AMP + TPP + H+  (cytosol)
   Genes: 1434654_._3_._peg_._1630

2. ATP:thiamin-phosphate phosphotransferase (rxn00438_c), EC 2.7.4.16
   ATP + H+ + Thiamine phosphate <=> ADP + TPP  (cytosol)
   Genes: 1434654_._3_._peg_._1688

3. Thiamin hydrolase (rxn01537_c), EC 3.5.99.2
   H2O + Thiamin => H+ + Toxopyrimidine + 4-Methyl-5--2-hydroxyethyl-thiazole  (cytosol)
   Genes: 1434654_._3_._peg_._797

4. ATP:4-amino-5-hydroxymethyl-2-methylpyrimidine 5-phosphotransferase (rxn02484_c), EC 2.7.1.49
   ATP + Toxopyrimidine <=> ADP + H+ + 4-Amino-5-phosphomethyl-2-methylpyrimidine  (cytosol)
   Genes: 1434654_._3_._peg_._1513

5. ATP:4-amino-2-methyl-5-phosphomethylpyrimidine phosphotransferase (rxn03108_c), EC 2.7.4.7
   ATP + H+ + 4-Amino-5-phosphomethyl-2-methylpyrimidine <=> ADP + 4-Amino-2-methyl-5-diphosphomethylpyrimidine  (cytosol)
   Genes: 1434654_._3_._peg_._1513

6. 1-Deoxy-D-xylulose-5-phosphate pyruvate-lyase (carboxylating) (rxn03909_c), EC 2.2.1.7
   Pyruvate + H+ + Glyceraldehyde3-phosphate => CO2 + 1-deoxy-D-xylulose5-phosphate  (cytosol)
   Genes: 1434654_._3_._peg_._343